C5-Branched dibasic acid metabolism - Aquimarina sp. TRL1
KEGG pathway aqr00660
Organism: Aquimarina sp. TRL1 (Prokaryotes > Bacteria > Bacteroidota > Aquimarina)
Derived from the reference map by orthology, which does not show that the pathway is active here.
Only part of this genome's gene assignments is listed here.
Class: Metabolism > Carbohydrate metabolism

[Isoleucine biosynthesis, pyruvate => 2-oxobutanoate (module M00535, partly present)]
Step 1: Pyruvate => (R)-2-Methylmalate. Reaction R07399.
Step 2: (R)-2-Methylmalate <=> 2-Methylmaleate. (R)-2-Methylmalate <=> 2-Methylmaleate + H2O (R03896, EC 4.2.1.35). Catalysed by 3-isopropylmalate/(R)-2-methylmalate dehydratase large subunit: leuC (HN014_20855); 3-isopropylmalate/(R)-2-methylmalate dehydratase small subunit: leuD (HN014_20860).
Step 3: 2-Methylmaleate <=> D-erythro-3-Methylmalate. 2-Methylmaleate + H2O <=> D-erythro-3-Methylmalate (R03898, EC 4.2.1.35). Catalysed by 3-isopropylmalate/(R)-2-methylmalate dehydratase large subunit: leuC; 3-isopropylmalate/(R)-2-methylmalate dehydratase small subunit: leuD.
Step 4: D-erythro-3-Methylmalate <=> 2-Oxobutanoate. 2-Oxobutanoate + CO2 + NADH + H+ <=> D-erythro-3-Methylmalate + NAD+ (R00994, EC 1.1.1.85). Catalysed by 3-isopropylmalate dehydrogenase: leuB (HN014_20865).

[Further reactions]
Pyruvate => (S)-2-Acetolactate. (S)-2-Acetolactate + CO2 <=> 2 Pyruvate (R00226, EC 2.2.1.6). Catalysed by acetolactate synthase I/II/III large subunit: ilvB (HN014_21035); acetolactate synthase I/III small subunit: ilvN (HN014_21030).
Itaconate <=> Itaconyl-CoA. ATP + Itaconate + CoA <=> ADP + Orthophosphate + Itaconyl-CoA (R02404, EC 6.2.1.5). Catalysed by succinyl-CoA synthetase alpha subunit: sucD (HN014_16825); succinyl-CoA synthetase beta subunit: sucC (HN014_12530).
